One subsystem of SRR9275157.asm1 (Gibbons-Lab/2021_microbiome_course_data), a genome-scale metabolic model of an organism or community that the file does not name: 7 reactions and 1 gene.
The model file names no subsystems; reactions are grouped by the subsystem or pathway that their identifiers have in BiGG, VMH, KEGG or MetaCyc, so a group may be only a fragment of its pathway.

reaction | equation | compartment | EC | gene rule | PMID
4 Aminobenzoate mitochondrial transport via diffusion | 4-Aminobenzoate [cytosol] <-> 4-Aminobenzoate [extracellular space] | several | - | - | -
Acetamide transport, extracellular | Acetamide [extracellular space] -> Acetamide [cytosol] | several | - | - | -
Release of biotin across the basolatral membrane | Biotin [cytosol] <-> Biotin [extracellular space] | several | - | - | -
DH23t | 2,3-Dihydroxybenzoate [cytosol] + H+ [cytosol] -> 2,3-dihydroxybenzoate [extracellular space] | several | - | - | -
HAMt | Hydroxylamine [extracellular space] -> Hydroxylamine [cytosol] | several | - | - | -
IBTOLt | Isobutanol [cytosol] -> Isobutanol [extracellular space] | several | - | - | -
Inorganic phosphate exchange, diffusion | Phosphate [cytosol] -> Phosphate [extracellular space] | several | - | k141_160_34 | -

Subsystem: Transport of unknown mechanism